Fatty acid degradation in Leptospirillum ferrooxidans (strain C2-3)
Subsystem of Path2Models BMID000000140604, a genome-scale metabolic model of Leptospirillum ferrooxidans (strain C2-3). It holds 3 reactions and 3 genes.
The model assigns no subsystems; reactions are grouped by the KEGG pathway of their KEGG reaction, so a group may be only a fragment of its pathway. Arrows are two-way because the pipeline did not curate directions.

reaction | equation | compartment | EC | gene rule | PMID
primary_alcohol:NAD+ oxidoreductase | H(+) + NADH(2-) + aldehyde ⇌ NAD(+) + a primary alcohol | intracellular | 1.1.1.1, 1.1.1.71 | LFE_0427 | -
(S)-3-Hydroxybutanoyl-CoA:NAD+ oxidoreductase | H(+) + NADH(2-) + acetoacetyl-CoA(4-) ⇌ (S)-3-hydroxybutanoyl-CoA(4-) + NAD(+) | intracellular | 1.1.1.157, 1.1.1.211, 1.1.1.35 | LFE_0939 | -
Palmitate:CoA ligase (AMP-forming) | diphosphate(3-) + AMP + palmitoyl-CoA ⇌ palmitate + CoA + ATP | intracellular | 6.2.1.12, 6.2.1.3 | LFE_1654 | -

Genes: LFE_0427, LFE_1654, LFE_0939